AGORA2 Campylobacter jejuni subsp jejuni RB922: Cell wall biosynthesis
Organism: Campylobacter jejuni subsp jejuni RB922
24 reactions and 32 genes.

1. R07384 (CDPEAS)
   CMP + 2 H+ + Plasmenylethanolamine ⇌ 1-Alkenyl-2-acylglycerol + CDP-ethanolamine(1-)  (cytosol)
   Genes: WP_002858494.1 or CJMHH2_RS07615

2. Ethanolamine ammonia-lyase (ETHAAL), EC 4.3.1.7
   Ethanolamine → Acetaldehyde + Ammonium  (cytosol)
   Genes: WP_002858787.1 or WP_002852998.1 or CJMHH2_RS03675 or CJMHH2_RS09690 or CJMHH2_RS05895 or WP_019108799.1

3. glucosamine-1-phosphate N-acetyltransferase (G1PACT), EC 2.3.1.157
   Acetyl-CoA + D-Glucosamine 1-phosphate → N-Acetyl-D-glucosamine 1-phosphate + CoA + H+  (cytosol)
   Genes: CJMHH2_RS05935 and CJMHH2_RS05935

4. glutamine synthetase (uaaAgld) (GLNSP1), EC 6.3.1.2
   ATP + Ammonium + Undecaprenyl-diphospho-N-acetylmuramoyl-(N-acetylglucosamine)-L-alanyl-D-glutamyl-L-lysyl-D-alanyl-D-alanine → ADP + H+ + phosphate + Undecaprenyl-diphospho-N-acetylmuramoyl-(N-acetylglucosamine)-L-alanyl-D-glutaminyl-L-lysyl-D-alanyl-D-alanine  (cytosol)
   Genes: CJMHH2_RS08385

5. Hexadecanoyl(palmitoyl)-glycerol-3-phosphate O-acyltransferase (HDG3PACT)
   Glycerol 3-phosphate + fa6coa,Iso-C16:0 CoA Isohexadecanoyl-CoA ⇌ 1-hexadecanoyl-sn-glycerol 3-phosphate + CoA  (cytosol)
   Genes: WP_002854681.1 or (CJMHH2_RS03600 and CJMHH2_RS03460)

6. phosphoglucosamine mutase (PGAMT), EC 5.4.2.10
   D-Glucosamine 1-phosphate ⇌ D-Glucosamine 6-phosphate  (cytosol)
   Genes: CJMHH2_RS03445 or CJMHH2_RS09400 or WP_002854369.1

7. Stearoyl-glycerol-3-phosphate O-acyltransferase (SGAT)
   Glycerol 3-phosphate + Stearoyl-CoA (n-C18:0CoA) → 1-octadecanoyl-sn-glycerol 3-phosphate + CoA  (cytosol)
   Genes: WP_002854681.1 or (CJMHH2_RS03460 and CJMHH2_RS03600)

8. Tetradecanoyl-CoA(myristoyl)-glycerol-3-phosphate O-acyltransferase (TDG3PACT)
   Glycerol 3-phosphate + Tetradecanoyl-CoA (n-C14:0CoA) ⇌ 1-tetradecanoyl-sn-glycerol 3-phosphate + CoA  (cytosol)
   Genes: WP_002854681.1 or (CJMHH2_RS03460 and CJMHH2_RS03600)

9. DTDP-4-Dehydrorhamnose 3, 5-Epimerase (TDPDRE), EC 5.1.3.13
   dTDP-4-dehydro-6-deoxy-alpha-D-glucose(2-) → dTDP-4-dehydro-6-deoxy-L-mannose(2-)  (cytosol)
   Genes: WP_002858190.1 or CJMHH2_RS03915

10. UDP-N-acetylenolpyruvoylglucosamine reductase (UAPGR), EC 1.1.1.158
   H+ + NADPH + UDP-N-acetyl-3-O-(1-carboxyvinyl)-D-glucosamine → NADP+ + UDP-N-acetylmuramate  (cytosol)
   Genes: CJMHH2_RS01465 or WP_002858257.1

11. UDP-N-acetylmuramoyl-L-alanine synthetase (UAMAS), EC 6.3.2.8
   L-alanine + ATP + UDP-N-acetylmuramate → ADP + H+ + phosphate + UDP-N-acetylmuramoyl-L-alanine  (cytosol)
   Genes: CJMHH2_RS02875

12. UDP-N-acetylmuramoyl-L-alanyl-D-glutamate synthetase (UAMAGS), EC 6.3.2.9
   ATP + D-Glutamate + UDP-N-acetylmuramoyl-L-alanine → ADP + H+ + phosphate + UDP-N-acetylmuramoyl-L-alanyl-D-glutamate  (cytosol)
   Genes: CJMHH2_RS07620 or WP_002858617.1

13. UDP-N-acetylmuramoyl-L-alanyl-D-glutamate:L-lysine ligase (AMAGLL)
   ATP + L-lysine + UDP-N-acetylmuramoyl-L-alanyl-D-glutamate ⇌ ADP + H+ + phosphate + UDP-N-acetylmuramoyl-L-alanyl-alpha-D-glutamyl-L-lysine  (cytosol)
   Genes: CJMHH2_RS00705 or WP_002875342.1

14. UDP-N-acetylmuramoyl-L-alanyl-D-glutamyl-meso-2,6-diaminopimelate synthetase (UAAGDS), EC 6.3.2.13
   meso-2,6-Diaminoheptanedioate + ATP + UDP-N-acetylmuramoyl-L-alanyl-D-glutamate → ADP + H+ + phosphate + UDP-N-acetylmuramoyl-L-alanyl-D-gamma-glutamyl-meso-2,6-diaminopimelate  (cytosol)
   Genes: CJMHH2_RS01675

15. UDP-N-acetylmuramoyl-L-alanyl-D-glutamyl-meso-2,6-diaminopimeloyl-D-alanyl-D-alanine synthetase (UGMDDS), EC 6.3.2.15
   D-Alanyl-D-alanine + ATP + UDP-N-acetylmuramoyl-L-alanyl-D-gamma-glutamyl-meso-2,6-diaminopimelate → ADP + H+ + phosphate + UDP-N-acetylmuramoyl-L-alanyl-D-glutamyl-meso-2,6-diaminopimeloyl-D-alanyl-D-alanine  (cytosol)

16. phospho-N-acetylmuramoyl-pentapeptide-transferase (meso-2,6-diaminopimelate) (PAPPT3), EC 2.7.8.13
   Undecaprenyl phosphate + UDP-N-acetylmuramoyl-L-alanyl-D-glutamyl-meso-2,6-diaminopimeloyl-D-alanyl-D-alanine → Undecaprenyl-diphospho-N-acetylmuramoyl-L-alanyl-D-glutamyl-meso-2,6-diaminopimeloyl-D-alanyl-D-alanine + UMP  (cytosol)
   Genes: CJMHH2_RS07615 or WP_002858494.1

17. UDP-N-acetylglucosamine-N-acetylmuramyl-(pentapeptide)pyrophosphoryl-undecaprenol N-acetylglucosamine transferase (UAGPT3), EC 2.4.1.227
   UDP-N-acetyl-alpha-D-glucosamine(2-) + Undecaprenyl-diphospho-N-acetylmuramoyl-L-alanyl-D-glutamyl-meso-2,6-diaminopimeloyl-D-alanyl-D-alanine → H+ + Undecaprenyl-diphospho-N-acetylmuramoyl-(N-acetylglucosamine)-L-ala-D-glu-meso-2,6-diaminopimeloyl-D-ala-D-ala + UDP  (cytosol)
   Genes: CJMHH2_RS02800 or WP_002856115.1

18. glutamine synthetase (uaagmda) (GLNSP3), EC 6.3.1.2
   ATP + Ammonium + Undecaprenyl-diphospho-N-acetylmuramoyl-(N-acetylglucosamine)-L-ala-D-glu-meso-2,6-diaminopimeloyl-D-ala-D-ala → ADP + H+ + phosphate + Undecaprenyl-diphospho-N-acetylmuramoyl-(N-acetylglucosamine)-L-alanyl-D-glutaminyl-meso-2,6-diaminopimeloyl-D-alanyl-D-alanine  (cytosol)
   Genes: CJMHH2_RS08385

19. Peptidoglycan subunit synthesis (PEPGLY)
   Peptidoglycan polymer (n-1 subunits) + H+ + Undecaprenyl-diphospho-N-acetylmuramoyl-(N-acetylglucosamine)-L-ala-D-glu-meso-2,6-diaminopimeloyl-D-ala-D-ala → Peptidoglycan polymer (n subunits) + CO2 + Undecaprenyl diphosphate  (cytosol)
   Genes: CJMHH2_RS07215

20. undecaprenyl-diphosphatase (UDCPDP), EC 3.6.1.27
   H2O + Undecaprenyl diphosphate → H+ + phosphate + Undecaprenyl phosphate  (cytosol)
   Genes: CJMHH2_RS04455 or WP_002836742.1

21. phospho-N-acetylmuramoyl-pentapeptide-transferase (gamma-glutamate) (PAPPT2), EC 2.7.8.13
   UDP-N-acetylmuramoyl-L-alanyl-gamma-D-glutamyl-L-lysyl-D-alanyl-D-alanine + Undecaprenyl phosphate → Undecaprenyl-diphospho-N-acetylmuramoyl-L-alanyl-gamma-D-glutamyl-L-lysyl-D-alanyl-D-alanine + UMP  (cytosol)
   Genes: WP_002858494.1 or CJMHH2_RS07615

22. UDP-N-acetylglucosamine-N-acetylmuramyl-(pentapeptide)pyrophosphoryl-undecaprenol N-acetylglucosamine transferase (UAGPT2), EC 2.4.1.227
   Undecaprenyl-diphospho-N-acetylmuramoyl-L-alanyl-gamma-D-glutamyl-L-lysyl-D-alanyl-D-alanine + UDP-N-acetyl-alpha-D-glucosamine(2-) → H+ + Undecaprenyl-diphospho-N-acetylmuramoyl-(N-acetylglucosamine)-L-alanyl-gamma-D-glutamyl-L-lysyl-D-alanyl-D-alanine + UDP  (cytosol)
   Genes: CJMHH2_RS02800 or WP_002856115.1

23. glutamine synthetase (uaaGgla) (GLNSP2), EC 6.3.1.2
   ATP + Ammonium + Undecaprenyl-diphospho-N-acetylmuramoyl-(N-acetylglucosamine)-L-alanyl-gamma-D-glutamyl-L-lysyl-D-alanyl-D-alanine → ADP + H+ + phosphate + Undecaprenyl-diphospho-N-acetylmuramoyl-(N-acetylglucosamine)-L-alanyl-D-isoglutaminyl-L-lysyl-D-alanyl-D-alanine  (cytosol)
   Genes: CJMHH2_RS08385

24. Undecaprenyl diphosphate synthase (UDCPDPS), EC 2.5.1.31
   Farnesyl diphosphate + 8 Isopentenyl diphosphate → 8 Diphosphate + Undecaprenyl diphosphate  (cytosol)
   Genes: CJMHH2_RS05950